Pathway: Biosynthesis of amino acids - Agrobacterium salinitolerans
KEGG pathway asal01230
Organism: Agrobacterium salinitolerans (Prokaryotes > Bacteria > Alphaproteobacteria > Agrobacterium)
Derived from the reference map by orthology, which does not show that the pathway is active here.
Only part of this genome's gene assignments is listed here.
Class: Pathway map

Valine/isoleucine biosynthesis, pyruvate => valine / 2-oxobutanoate => isoleucine (module M00019, complete in this genome)
(1) Pyruvate => (S)-2-Acetolactate. (S)-2-Acetolactate + CO2 <=> 2 Pyruvate (R00226, EC 2.2.1.6). Catalysed by acetolactate synthase I/II/III large subunit: CFBP5507_08985; acetolactate synthase I/III small subunit: ilvN (CFBP5507_08980).
(2) (S)-2-Acetolactate <=> 3-Hydroxy-3-methyl-2-oxobutanoic acid (R05071, EC 1.1.1.86). Catalysed by ketol-acid reductoisomerase: ilvC (CFBP5507_08885).
(3) 3-Hydroxy-3-methyl-2-oxobutanoic acid => (R)-2,3-Dihydroxy-3-methylbutanoate. (R)-2,3-Dihydroxy-3-methylbutanoate + NADP+ <=> 3-Hydroxy-3-methyl-2-oxobutanoic acid + NADPH + H+ (R04440, EC 1.1.1.86). Catalysed by ketol-acid reductoisomerase: ilvC.
- Alternative to steps 2-3: (S)-2-Acetolactate => (R)-2,3-Dihydroxy-3-methylbutanoate. (R)-2,3-Dihydroxy-3-methylbutanoate + NADP+ <=> (S)-2-Acetolactate + NADPH + H+ (R04439, EC 1.1.1.86). Catalysed by ketol-acid reductoisomerase: ilvC.
(4) (R)-2,3-Dihydroxy-3-methylbutanoate => 3-Methyl-2-oxobutanoic acid. (R)-2,3-Dihydroxy-3-methylbutanoate <=> 3-Methyl-2-oxobutanoic acid + H2O (R04441, EC 4.2.1.9). Catalysed by dihydroxy-acid dehydratase: ilvD (CFBP5507_08480).
(5) 3-Methyl-2-oxobutanoic acid <=> L-Valine. Reaction R01214.
(6) New starting compound: 2-Oxobutanoate => (S)-2-Aceto-2-hydroxybutanoate. Pyruvate + 2-Oxobutanoate <=> (S)-2-Aceto-2-hydroxybutanoate + CO2 (R08648, EC 2.2.1.6). Catalysed by acetolactate synthase I/II/III large subunit: CFBP5507_08985; acetolactate synthase I/III small subunit: ilvN.
(7) (S)-2-Aceto-2-hydroxybutanoate <=> (R)-3-Hydroxy-3-methyl-2-oxopentanoate (R05069, EC 1.1.1.86). Catalysed by ketol-acid reductoisomerase: ilvC.
(8) (R)-3-Hydroxy-3-methyl-2-oxopentanoate => (R)-2,3-Dihydroxy-3-methylpentanoate. (R)-2,3-Dihydroxy-3-methylpentanoate + NADP+ <=> (R)-3-Hydroxy-3-methyl-2-oxopentanoate + NADPH + H+ (R05068, EC 1.1.1.86). Catalysed by ketol-acid reductoisomerase: ilvC.
(9) (R)-2,3-Dihydroxy-3-methylpentanoate => (S)-3-Methyl-2-oxopentanoic acid. (R)-2,3-Dihydroxy-3-methylpentanoate <=> (S)-3-Methyl-2-oxopentanoic acid + H2O (R05070, EC 4.2.1.9). Catalysed by dihydroxy-acid dehydratase: ilvD.
(10) (S)-3-Methyl-2-oxopentanoic acid <=> L-Isoleucine. Reaction R02199.

Lysine biosynthesis, succinyl-DAP pathway, aspartate => lysine (module M00016, complete in this genome)
(1) L-Aspartate => 4-Phospho-L-aspartate. Reaction R00480.
(2) 4-Phospho-L-aspartate => L-Aspartate 4-semialdehyde. Reaction R02291.
(3) L-Aspartate 4-semialdehyde => (2S,4S)-4-Hydroxy-2,3,4,5-tetrahydrodipicolinate. L-Aspartate 4-semialdehyde + Pyruvate <=> (2S,4S)-4-Hydroxy-2,3,4,5-tetrahydrodipicolinate + H2O (R10147, EC 4.3.3.7). Catalysed by 4-hydroxy-tetrahydrodipicolinate synthase: dapA (CFBP5507_03275).
(4) (2S,4S)-4-Hydroxy-2,3,4,5-tetrahydrodipicolinate => 2,3,4,5-Tetrahydrodipicolinate. 2,3,4,5-Tetrahydrodipicolinate + NAD+ + H2O <=> (2S,4S)-4-Hydroxy-2,3,4,5-tetrahydrodipicolinate + NADH + H+ (R04198, EC 1.17.1.8). Catalysed by 4-hydroxy-tetrahydrodipicolinate reductase: dapB (CFBP5507_13835). Alternatively: 2,3,4,5-Tetrahydrodipicolinate + NADP+ + H2O <=> (2S,4S)-4-Hydroxy-2,3,4,5-tetrahydrodipicolinate + NADPH + H+ (R04199, EC 1.17.1.8). Catalysed by 4-hydroxy-tetrahydrodipicolinate reductase: dapB.
(5) 2,3,4,5-Tetrahydrodipicolinate => N-Succinyl-2-L-amino-6-oxoheptanedioate. Succinyl-CoA + 2,3,4,5-Tetrahydrodipicolinate + H2O <=> CoA + N-Succinyl-2-L-amino-6-oxoheptanedioate (R04365, EC 2.3.1.117). Catalysed by 2,3,4,5-tetrahydropyridine-2,6-dicarboxylate N-succinyltransferase: dapD (CFBP5507_00235).
(6) N-Succinyl-2-L-amino-6-oxoheptanedioate => N-Succinyl-LL-2,6-diaminoheptanedioate. N-Succinyl-LL-2,6-diaminoheptanedioate + 2-Oxoglutarate <=> N-Succinyl-2-L-amino-6-oxoheptanedioate + L-Glutamate (R04475, EC 2.6.1.17). Catalysed by acetylornithine/N-succinyldiaminopimelate aminotransferase: CFBP5507_00545.
(7) N-Succinyl-LL-2,6-diaminoheptanedioate => LL-2,6-Diaminoheptanedioate. N-Succinyl-LL-2,6-diaminoheptanedioate + H2O <=> Succinate + LL-2,6-Diaminoheptanedioate (R02734, EC 3.5.1.18). Catalysed by succinyl-diaminopimelate desuccinylase: dapE (CFBP5507_00230).
(8) LL-2,6-Diaminoheptanedioate <=> meso-2,6-Diaminoheptanedioate (R02735, EC 5.1.1.7). Catalysed by diaminopimelate epimerase: dapF (CFBP5507_12275).
(9) meso-2,6-Diaminoheptanedioate => L-Lysine. Reaction R00451.

Histidine biosynthesis, PRPP => histidine (module M00026, complete in this genome)
(1) 5-Phospho-alpha-D-ribose 1-diphosphate => 1-(5-Phospho-D-ribosyl)-ATP. 1-(5-Phospho-D-ribosyl)-ATP + Diphosphate <=> ATP + 5-Phospho-alpha-D-ribose 1-diphosphate (R01071, EC 2.4.2.17). Catalysed by ATP phosphoribosyltransferase: hisG (CFBP5507_01590).
(2) 1-(5-Phospho-D-ribosyl)-ATP => Phosphoribosyl-AMP. Reaction R04035.
(3) Phosphoribosyl-AMP => 5-(5-Phospho-D-ribosylaminoformimino)-1-(5-phosphoribosyl)-imidazole-4-carboxamide. Phosphoribosyl-AMP + H2O <=> 5-(5-Phospho-D-ribosylaminoformimino)-1-(5-phosphoribosyl)-imidazole-4-carboxamide (R04037, EC 3.5.4.19). Catalysed by phosphoribosyl-AMP cyclohydrolase: hisI (CFBP5507_07365).
(4) 5-(5-Phospho-D-ribosylaminoformimino)-1-(5-phosphoribosyl)-imidazole-4-carboxamide <=> N-(5'-Phospho-D-1'-ribulosylformimino)-5-amino-1-(5''-phospho-D-ribosyl)-4-imidazolecarboxamide (R04640, EC 5.3.1.16). Catalysed by phosphoribosylformimino-5-aminoimidazole carboxamide ribotide isomerase: hisA (CFBP5507_13170).
(5) N-(5'-Phospho-D-1'-ribulosylformimino)-5-amino-1-(5''-phospho-D-ribosyl)-4-imidazolecarboxamide => D-erythro-1-(Imidazol-4-yl)glycerol 3-phosphate. N-(5'-Phospho-D-1'-ribulosylformimino)-5-amino-1-(5''-phospho-D-ribosyl)-4-imidazolecarboxamide + L-Glutamine <=> D-erythro-1-(Imidazol-4-yl)glycerol 3-phosphate + 1-(5'-Phosphoribosyl)-5-amino-4-imidazolecarboxamide + L-Glutamate (R04558, EC 4.3.2.10). Catalysed by imidazole glycerol-phosphate synthase subunit HisF: hisF (CFBP5507_13165); imidazole glycerol-phosphate synthase subunit HisH: hisH (CFBP5507_13175).
(6) D-erythro-1-(Imidazol-4-yl)glycerol 3-phosphate => 3-(Imidazol-4-yl)-2-oxopropyl phosphate. D-erythro-1-(Imidazol-4-yl)glycerol 3-phosphate <=> 3-(Imidazol-4-yl)-2-oxopropyl phosphate + H2O (R03457, EC 4.2.1.19). Catalysed by imidazoleglycerol-phosphate dehydratase: hisB (CFBP5507_13185).
(7) 3-(Imidazol-4-yl)-2-oxopropyl phosphate => L-Histidinol phosphate. Reaction R03243.
(8) L-Histidinol phosphate => L-Histidinol. L-Histidinol phosphate + H2O <=> L-Histidinol + Orthophosphate (R03013, EC 3.1.3.15). Catalysed by histidinol-phosphatase: hisN (CFBP5507_19540).
(9) L-Histidinol => L-Histidinal. L-Histidinol + NAD+ <=> L-Histidinal + NADH + H+ (R03012, EC 1.1.1.23). Catalysed by histidinol dehydrogenase: hisD (CFBP5507_00895).
(10) L-Histidinal => L-Histidine. L-Histidinal + H2O + NAD+ <=> L-Histidine + NADH + H+ (R01163, EC 1.1.1.23). Catalysed by histidinol dehydrogenase: hisD.

Ornithine biosynthesis, glutamate => ornithine (module M00028, complete in this genome)
(1) L-Glutamate => N-Acetyl-L-glutamate. Acetyl-CoA + L-Glutamate <=> CoA + N-Acetyl-L-glutamate (R00259, EC 2.3.1.1). Catalysed by glutamate N-acetyltransferase / amino-acid N-acetyltransferase: argJ (CFBP5507_21375).
(2) N-Acetyl-L-glutamate => N-Acetyl-L-glutamate 5-phosphate. ATP + N-Acetyl-L-glutamate <=> ADP + N-Acetyl-L-glutamate 5-phosphate (R02649, EC 2.7.2.8). Catalysed by acetylglutamate kinase: argB (CFBP5507_00280).
(3) N-Acetyl-L-glutamate 5-phosphate => N-Acetyl-L-glutamate 5-semialdehyde. N-Acetyl-L-glutamate 5-semialdehyde + Orthophosphate + NADP+ <=> N-Acetyl-L-glutamate 5-phosphate + NADPH + H+ (R03443, EC 1.2.1.38). Catalysed by N-acetyl-gamma-glutamyl-phosphate reductase: argC (CFBP5507_04645).
(4) N-Acetyl-L-glutamate 5-semialdehyde => N-Acetylornithine. N-Acetylornithine + 2-Oxoglutarate <=> N-Acetyl-L-glutamate 5-semialdehyde + L-Glutamate (R02283, EC 2.6.1.11). Catalysed by acetylornithine/N-succinyldiaminopimelate aminotransferase: CFBP5507_00545.
(5) N-Acetylornithine => L-Ornithine. N-Acetylornithine + H2O <=> Acetate + L-Ornithine (R00669, EC 3.5.1.16). Catalysed by acetylornithine deacetylase: argE (CFBP5507_21775). Alternatively: N-Acetylornithine + L-Glutamate <=> L-Ornithine + N-Acetyl-L-glutamate (R02282, EC 2.3.1.35). Catalysed by glutamate N-acetyltransferase / amino-acid N-acetyltransferase: argJ.

Shikimate pathway, phosphoenolpyruvate + erythrose-4P => chorismate (module M00022, complete in this genome)
(1) Phosphoenolpyruvate + D-Erythrose 4-phosphate => 2-Dehydro-3-deoxy-D-arabino-heptonate 7-phosphate. Phosphoenolpyruvate + D-Erythrose 4-phosphate + H2O <=> 2-Dehydro-3-deoxy-D-arabino-heptonate 7-phosphate + Orthophosphate (R01826, EC 2.5.1.54). Catalysed by 3-deoxy-7-phosphoheptulonate synthase: CFBP5507_06720.
(2) 2-Dehydro-3-deoxy-D-arabino-heptonate 7-phosphate => 3-Dehydroquinate. 2-Dehydro-3-deoxy-D-arabino-heptonate 7-phosphate <=> 3-Dehydroquinate + Orthophosphate (R03083, EC 4.2.3.4). Catalysed by 3-dehydroquinate synthase: aroB (CFBP5507_20875).
(3) 3-Dehydroquinate => 3-Dehydroshikimate. 3-Dehydroquinate <=> 3-Dehydroshikimate + H2O (R03084, EC 4.2.1.10). Catalysed by 3-dehydroquinate dehydratase II: aroQ (CFBP5507_05070).
(4) 3-Dehydroshikimate => Shikimate. Reaction R02413.
(5) Shikimate => Shikimate 3-phosphate. Reaction R02412.
(6) Shikimate 3-phosphate => 5-O-(1-Carboxyvinyl)-3-phosphoshikimate. Reaction R03460.
(7) 5-O-(1-Carboxyvinyl)-3-phosphoshikimate => Chorismate. 5-O-(1-Carboxyvinyl)-3-phosphoshikimate <=> Chorismate + Orthophosphate (R01714, EC 4.2.3.5). Catalysed by chorismate synthase: aroC (CFBP5507_01950).

Serine biosynthesis, glycerate-3P => serine (module M00020, complete in this genome)
(1) 3-Phospho-D-glycerate <=> 3-Phosphonooxypyruvate. 3-Phospho-D-glycerate + NAD+ <=> 3-Phosphonooxypyruvate + NADH + H+ (R01513, EC 1.1.1.95). Catalysed by D-3-phosphoglycerate dehydrogenase / 2-oxoglutarate reductase: serA (CFBP5507_20760).
(2) 3-Phosphonooxypyruvate <=> O-Phospho-L-serine. O-Phospho-L-serine + 2-Oxoglutarate <=> 3-Phosphonooxypyruvate + L-Glutamate (R04173, EC 2.6.1.52). Catalysed by phosphoserine aminotransferase: CFBP5507_20755.
(3) O-Phospho-L-serine => L-Serine. O-Phospho-L-serine + H2O <=> L-Serine + Orthophosphate (R00582, EC 3.1.3.3). Catalysed by phosphoserine phosphatase: serB (CFBP5507_09000).

Tryptophan biosynthesis, chorismate => tryptophan (module M00023, complete in this genome)
(1) Chorismate => Anthranilate. Reaction R00985 or R00986.
(2) Anthranilate => N-(5-Phospho-D-ribosyl)anthranilate. N-(5-Phospho-D-ribosyl)anthranilate + Diphosphate <=> Anthranilate + 5-Phospho-alpha-D-ribose 1-diphosphate (R01073, EC 2.4.2.18). Catalysed by anthranilate phosphoribosyltransferase: trpD (CFBP5507_07065).
(3) N-(5-Phospho-D-ribosyl)anthranilate => 1-(2-Carboxyphenylamino)-1-deoxy-D-ribulose 5-phosphate. Reaction R03509.
(4) 1-(2-Carboxyphenylamino)-1-deoxy-D-ribulose 5-phosphate => Indoleglycerol phosphate. 1-(2-Carboxyphenylamino)-1-deoxy-D-ribulose 5-phosphate <=> Indoleglycerol phosphate + CO2 + H2O (R03508, EC 4.1.1.48). Catalysed by indole-3-glycerol phosphate synthase: trpC (CFBP5507_07070).
(5) Indoleglycerol phosphate => L-Tryptophan. L-Serine + Indoleglycerol phosphate <=> L-Tryptophan + D-Glyceraldehyde 3-phosphate + H2O (R02722, EC 4.2.1.20). Catalysed by tryptophan synthase alpha chain: trpA (CFBP5507_13065); tryptophan synthase beta chain: trpB (CFBP5507_13060).

Citrate cycle, first carbon oxidation, oxaloacetate => 2-oxoglutarate (module M00010, complete in this genome)
(1) Oxaloacetate + Acetyl-CoA => Citrate. Citrate + CoA <=> Acetyl-CoA + H2O + Oxaloacetate (R00351, EC 2.3.3.1). Catalysed by citrate synthase: gltA (CFBP5507_05370), CFBP5507_23615, CFBP5507_23620.
(2) Citrate => Isocitrate. Citrate <=> cis-Aconitate + H2O (R01325, EC 4.2.1.3). Catalysed by aconitate hydratase: acnA (CFBP5507_12220); aconitate hydratase 2 / 2-methylisocitrate dehydratase: CFBP5507_15350. Then: Isocitrate <=> cis-Aconitate + H2O (R01900, EC 4.2.1.3). Catalysed by aconitate hydratase: acnA; aconitate hydratase 2 / 2-methylisocitrate dehydratase: CFBP5507_15350. Alternatively: Citrate <=> Isocitrate (R01324, EC 4.2.1.3). Catalysed by aconitate hydratase: acnA; aconitate hydratase 2 / 2-methylisocitrate dehydratase: CFBP5507_15350.
(3) Isocitrate => 2-Oxoglutarate. Isocitrate + NADP+ <=> Oxalosuccinate + NADPH + H+ (R01899, EC 1.1.1.42). Catalysed by isocitrate dehydrogenase: CFBP5507_08260. Then: Oxalosuccinate <=> 2-Oxoglutarate + CO2 (R00268, EC 1.1.1.42). Catalysed by isocitrate dehydrogenase: CFBP5507_08260. Alternatively: Isocitrate + NADP+ <=> 2-Oxoglutarate + CO2 + NADPH + H+ (R00267, EC 1.1.1.42). Catalysed by isocitrate dehydrogenase: CFBP5507_08260.

Pentose phosphate pathway, non-oxidative phase, fructose-6P => ribose-5P (module M00007, complete in this genome)
(1) D-Fructose 6-phosphate + D-Glyceraldehyde 3-phosphate <=> D-Erythrose 4-phosphate + D-Xylulose 5-phosphate. Reaction R01067.
(2) D-Erythrose 4-phosphate + D-Fructose 6-phosphate <=> Sedoheptulose 7-phosphate + D-Glyceraldehyde 3-phosphate. Sedoheptulose 7-phosphate + D-Glyceraldehyde 3-phosphate <=> D-Erythrose 4-phosphate + D-Fructose 6-phosphate (R08575, EC 2.2.1.2). Catalysed by transaldolase: tal (CFBP5507_22140).
(3) Sedoheptulose 7-phosphate + D-Glyceraldehyde 3-phosphate <=> D-Ribose 5-phosphate + D-Xylulose 5-phosphate. Reaction R01641.
(4) D-Xylulose 5-phosphate <=> D-Ribulose 5-phosphate. D-Ribulose 5-phosphate <=> D-Xylulose 5-phosphate (R01529, EC 5.1.3.1). Catalysed by ribulose-phosphate 3-epimerase: rpe (CFBP5507_08105).
(5) D-Ribulose 5-phosphate <=> D-Ribose 5-phosphate. D-Ribose 5-phosphate <=> D-Ribulose 5-phosphate (R01056, EC 5.3.1.6). Catalysed by ribose 5-phosphate isomerase A: rpiA (CFBP5507_06735).

Arginine biosynthesis, ornithine => arginine (module M00844, complete in this genome)
(1) Carbamoyl phosphate + L-Ornithine => L-Citrulline. Carbamoyl phosphate + L-Ornithine <=> Orthophosphate + L-Citrulline (R01398, EC 2.1.3.3). Catalysed by ornithine carbamoyltransferase: argF (CFBP5507_00550).
(2) L-Citrulline + L-Aspartate => N-(L-Arginino)succinate. ATP + L-Citrulline + L-Aspartate <=> AMP + Diphosphate + N-(L-Arginino)succinate (R01954, EC 6.3.4.5). Catalysed by argininosuccinate synthase: CFBP5507_12130.
(3) N-(L-Arginino)succinate => L-Arginine + Fumarate. N-(L-Arginino)succinate <=> Fumarate + L-Arginine (R01086, EC 4.3.2.1). Catalysed by argininosuccinate lyase: argH (CFBP5507_15790), argH (CFBP5507_21010).

Proline biosynthesis, glutamate => proline (module M00015, complete in this genome)
(1) L-Glutamate => L-Glutamyl 5-phosphate. ATP + L-Glutamate <=> ADP + L-Glutamyl 5-phosphate (R00239, EC 2.7.2.11). Catalysed by glutamate 5-kinase: proB (CFBP5507_12695).
(2) L-Glutamyl 5-phosphate => L-Glutamate 5-semialdehyde. Reaction R03313.
(3) L-Glutamate 5-semialdehyde => (S)-1-Pyrroline-5-carboxylate. L-Glutamate 5-semialdehyde <=> (S)-1-Pyrroline-5-carboxylate + H2O (R03314). Non-enzymatic.
(4) (S)-1-Pyrroline-5-carboxylate => L-Proline. L-Proline + NADP+ <=> (S)-1-Pyrroline-5-carboxylate + NADPH + H+ (R01251, EC 1.5.1.2). Catalysed by pyrroline-5-carboxylate reductase: proC (CFBP5507_09780).

Glycolysis, core module involving three-carbon compounds (module M00002, partly present)
(1) Glycerone phosphate <=> D-Glyceraldehyde 3-phosphate. D-Glyceraldehyde 3-phosphate <=> Glycerone phosphate (R01015, EC 5.3.1.1). Catalysed by triosephosphate isomerase (TIM): tpiA (CFBP5507_06780).
(2) D-Glyceraldehyde 3-phosphate <=> 3-Phospho-D-glyceroyl phosphate. D-Glyceraldehyde 3-phosphate + Orthophosphate + NAD+ <=> 3-Phospho-D-glyceroyl phosphate + NADH + H+ (R01061, EC 1.2.1.12). Catalysed by glyceraldehyde 3-phosphate dehydrogenase (phosphorylating): gap (CFBP5507_20455).
(3) 3-Phospho-D-glyceroyl phosphate <=> 3-Phospho-D-glycerate. ATP + 3-Phospho-D-glycerate <=> ADP + 3-Phospho-D-glyceroyl phosphate (R01512, EC 2.7.2.3). Catalysed by phosphoglycerate kinase: CFBP5507_20440.
(4) 3-Phospho-D-glycerate <=> 2-Phospho-D-glycerate. 2-Phospho-D-glycerate <=> 3-Phospho-D-glycerate (R01518, EC 5.4.2.11, 5.4.2.12). Catalysed by 2,3-bisphosphoglycerate-independent phosphoglycerate mutase: gpmI (CFBP5507_21605); 2,3-bisphosphoglycerate-dependent phosphoglycerate mutase: CFBP5507_10455.
(5) 2-Phospho-D-glycerate <=> Phosphoenolpyruvate. 2-Phospho-D-glycerate <=> Phosphoenolpyruvate + H2O (R00658, EC 4.2.1.11). Catalysed by enolase 1/2/3: eno (CFBP5507_05465).
(6) Phosphoenolpyruvate => Pyruvate. Reaction R00200.

Isoleucine biosynthesis, pyruvate => 2-oxobutanoate (module M00535, partly present)
(1) Pyruvate => (R)-2-Methylmalate. Reaction R07399.
(2) (R)-2-Methylmalate => 2-Methylmaleate. (R)-2-Methylmalate <=> 2-Methylmaleate + H2O (R03896, EC 4.2.1.35). Catalysed by 3-isopropylmalate/(R)-2-methylmalate dehydratase large subunit: leuC (CFBP5507_12345); 3-isopropylmalate/(R)-2-methylmalate dehydratase small subunit: leuD (CFBP5507_12750).
(3) 2-Methylmaleate => D-erythro-3-Methylmalate. 2-Methylmaleate + H2O <=> D-erythro-3-Methylmalate (R03898, EC 4.2.1.35). Catalysed by 3-isopropylmalate/(R)-2-methylmalate dehydratase large subunit: leuC; 3-isopropylmalate/(R)-2-methylmalate dehydratase small subunit: leuD.
(4) D-erythro-3-Methylmalate => 2-Oxobutanoate. 2-Oxobutanoate + CO2 + NADH + H+ <=> D-erythro-3-Methylmalate + NAD+ (R00994, EC 1.1.1.85). Catalysed by 3-isopropylmalate dehydrogenase: leuB (CFBP5507_12755).

Further reactions
- L-Homoserine => O-Succinyl-L-homoserine. Succinyl-CoA + L-Homoserine <=> CoA + O-Succinyl-L-homoserine (R01777, EC 2.3.1.46). Catalysed by homoserine O-succinyltransferase/O-acetyltransferase: metA (CFBP5507_12385).
- L-Homocysteine => L-Methionine. 5-Methyltetrahydrofolate + L-Homocysteine <=> Tetrahydrofolate + L-Methionine (R00946, EC 2.1.1.13). Catalysed by 5-methyltetrahydrofolate--homocysteine methyltransferase: metH (CFBP5507_09530).
- N-Acetyl-L-citrulline => L-Citrulline. N-Acetyl-L-citrulline + H2O <=> Acetate + L-Citrulline (R09107, EC 3.5.1.16). Catalysed by acetylornithine deacetylase: argE.
- L-Threonine => 2-Oxobutanoate. L-Threonine <=> 2-Oxobutanoate + Ammonia (R00996, EC 4.3.1.19). Catalysed by threonine dehydratase: CFBP5507_19165.
- L-Methionine => S-Adenosyl-L-methionine. Orthophosphate + Diphosphate + S-Adenosyl-L-methionine <=> ATP + L-Methionine + H2O (R00177, EC 2.5.1.6). Catalysed by S-adenosylmethionine synthetase: metK (CFBP5507_00190).
- S-Adenosyl-L-homocysteine => S-Ribosyl-L-homocysteine. S-Adenosyl-L-homocysteine + H2O <=> S-Ribosyl-L-homocysteine + Adenine (R00194, EC 3.2.2.9). Catalysed by adenosylhomocysteine nucleosidase: CFBP5507_14350.
- L-Arginine => L-Ornithine + Urea. L-Arginine + H2O <=> L-Ornithine + Urea (R00551, EC 3.5.3.1). Catalysed by arginase: rocF (CFBP5507_18920), rocF (CFBP5507_27350).
- O-Phospho-L-homoserine => L-Threonine. O-Phospho-L-homoserine + H2O <=> L-Threonine + Orthophosphate (R01466, EC 4.2.3.1). Catalysed by threonine synthase: thrC (CFBP5507_02120).
- D-Fructose 1,6-bisphosphate <=> D-Glyceraldehyde 3-phosphate. D-Fructose 1,6-bisphosphate <=> Glycerone phosphate + D-Glyceraldehyde 3-phosphate (R01068, EC 4.1.2.13). Catalysed by fructose-bisphosphate aldolase, class I: CFBP5507_20435; fructose-bisphosphate aldolase, class II: fba (CFBP5507_25060).
- Phenylpyruvate => L-Phenylalanine. L-Phenylalanine + 2-Oxoglutarate <=> Phenylpyruvate + L-Glutamate (R00694, EC 2.6.1.1). Catalysed by aspartate aminotransferase: CFBP5507_09725.
- 3-(4-Hydroxyphenyl)pyruvate => L-Tyrosine. L-Tyrosine + 2-Oxoglutarate <=> 3-(4-Hydroxyphenyl)pyruvate + L-Glutamate (R00734, EC 2.6.1.1). Catalysed by aspartate aminotransferase: CFBP5507_09725.
- L-Serine => O-Acetyl-L-serine. L-Serine + Acetyl-CoA <=> O-Acetyl-L-serine + CoA (R00586, EC 2.3.1.30). Catalysed by serine O-acetyltransferase: cysE (CFBP5507_06555).
- Pyruvate => Oxaloacetate. ATP + Pyruvate + HCO3- <=> ADP + Orthophosphate + Oxaloacetate (R00344, EC 6.4.1.1). Catalysed by pyruvate carboxylase: pyc (CFBP5507_12430).
- 3-Methyl-2-oxobutanoic acid => alpha-Isopropylmalate. alpha-Isopropylmalate + CoA <=> Acetyl-CoA + 3-Methyl-2-oxobutanoic acid + H2O (R01213, EC 2.3.3.13). Catalysed by 2-isopropylmalate synthase: leuA (CFBP5507_10050).
- alpha-Isopropylmalate => (2R,3S)-3-Isopropylmalate. (2R,3S)-3-Isopropylmalate <=> alpha-Isopropylmalate (R10170, EC 4.2.1.33). Catalysed by 3-isopropylmalate/(R)-2-methylmalate dehydratase large subunit: leuC; 3-isopropylmalate/(R)-2-methylmalate dehydratase small subunit: leuD.
- (2R,3S)-3-Isopropylmalate => 4-Methyl-2-oxopentanoate. (2R,3S)-3-Isopropylmalate + NAD+ <=> 4-Methyl-2-oxopentanoate + CO2 + NADH + H+ (R10052, EC 1.1.1.85). Catalysed by 3-isopropylmalate dehydrogenase: leuB.
- L-Aspartate <=> Oxaloacetate. L-Aspartate + 2-Oxoglutarate <=> Oxaloacetate + L-Glutamate (R00355, EC 2.6.1.1). Catalysed by aspartate aminotransferase: CFBP5507_09725.
- L-Glutamate => L-Glutamine. ATP + L-Glutamate + Ammonia <=> ADP + Orthophosphate + L-Glutamine (R00253, EC 6.3.1.2). Catalysed by glutamine synthetase: CFBP5507_01235, glnA (CFBP5507_07470), CFBP5507_09470, CFBP5507_10795, CFBP5507_13880, glnT (CFBP5507_20035).
- L-Threonine <=> Glycine. L-Threonine <=> Glycine + Acetaldehyde (R00751, EC 4.1.2.48). Catalysed by threonine aldolase: CFBP5507_20150.
- Glycine <=> L-Serine. 5,10-Methylenetetrahydrofolate + Glycine + H2O <=> Tetrahydrofolate + L-Serine (R00945, EC 2.1.2.1). Catalysed by glycine hydroxymethyltransferase: CFBP5507_03955, CFBP5507_17640.
- L-Serine => Pyruvate. L-Serine <=> Pyruvate + Ammonia (R00220, EC 4.3.1.17, 4.3.1.19). Catalysed by L-serine dehydratase: CFBP5507_07410; threonine dehydratase: CFBP5507_19165.
- (S)-1-Pyrroline-5-carboxylate => L-Proline. L-Proline + NAD+ <=> (S)-1-Pyrroline-5-carboxylate + NADH + H+ (R01248, EC 1.5.1.2). Catalysed by pyrroline-5-carboxylate reductase: proC.
- L-Histidinol => L-Histidine. L-Histidinol + 2 NAD+ + H2O <=> L-Histidine + 2 NADH + 2 H+ (R01158, EC 1.1.1.23). Catalysed by histidinol dehydrogenase: hisD.

Modules complete in this genome
- Valine/isoleucine biosynthesis, pyruvate => valine / 2-oxobutanoate => isoleucine (M00019)
- Serine biosynthesis, glycerate-3P => serine (M00020)
- Cysteine biosynthesis, serine => cysteine (M00021)
- Shikimate pathway, phosphoenolpyruvate + erythrose-4P => chorismate (M00022)
- Tryptophan biosynthesis, chorismate => tryptophan (M00023)
- Histidine biosynthesis, PRPP => histidine (M00026)
- Ornithine biosynthesis, glutamate => ornithine (M00028)
- Citrate cycle, first carbon oxidation, oxaloacetate => 2-oxoglutarate (M00010)
- Pentose phosphate pathway, non-oxidative phase, fructose-6P => ribose-5P (M00007)
- Proline biosynthesis, glutamate => proline (M00015)
- Lysine biosynthesis, succinyl-DAP pathway, aspartate => lysine (M00016)
- Isoleucine biosynthesis, threonine => 2-oxobutanoate => isoleucine (M00570)
- Leucine biosynthesis, 2-oxoisovalerate => 2-oxoisocaproate (M00432)
- Arginine biosynthesis, ornithine => arginine (M00844)
